1262957.0 (lanl/friendlyNets): Vitamin B6 metabolism
Organism: Ruminococcus sp. CAG:382
5 reactions and 3 genes.
The model file names no subsystems; reactions are grouped by the subsystem or pathway that their identifiers have in BiGG, VMH, KEGG or MetaCyc, so a group may be only a fragment of its pathway.

1. ATP:pyridoxal 5'-phosphotransferase (rxn00124_c0), EC 2.7.1.35
   Pyridoxal + ATP => Pyridoxal phosphate + ADP + H+  (cytosol)
   Genes: CDD02939.1

2. O-Phospho-4-hydroxy-L-threonine phospho-lyase (adding water) (rxn03446_c0), EC 4.2.3.1
   4-(Phosphonooxy)-threonine + H2O => 4-Hydroxy-L-threonine + Phosphate  (cytosol)
   Genes: CDD02997.1

3. ATP:pyridoxine 5'-phosphotransferase (rxn01396_c0), EC 2.7.1.-, 2.7.1.35
   Pyridoxol + ATP => Pyridoxine phosphate + ADP + H+  (cytosol)
   Genes: CDD02939.1

4. ATP:pyridoxal 5'-phosphotransferase (rxn01807_c0), EC 2.7.1.35
   PM + ATP => Pyridoxamine phosphate + ADP + H+  (cytosol)
   Genes: CDD02939.1

5. O-Phospho-4-hydroxy-L-threonine:2-oxoglutarate aminotransferase (rxn03445_c0), EC 2.6.1.52
   2-Oxoglutarate + 4-(Phosphonooxy)-threonine <=> 2-Oxo-3-hydroxy-4-phosphobutanoate + L-Glutamate  (cytosol)
   Genes: CDD01813.1

Genes: CDD02939.1, CDD02997.1, CDD01813.1